Pathway: Fatty acid metabolism - Acinetobacter sp. Ac-14
KEGG pathway acic01212
Organism: Acinetobacter sp. Ac-14 (Prokaryotes > Bacteria > other Gammaproteobacteria > Acinetobacter)
Genes are placed on KEGG's reference pathway by orthology. The organism may not use every step.
Only part of this genome's gene assignments is listed here.
Class: Pathway map

[beta-Oxidation (module M00087, complete in this genome)]
1. Palmitoyl-CoA => trans-Hexadec-2-enoyl-CoA. Palmitoyl-CoA + FAD <=> trans-Hexadec-2-enoyl-CoA + FADH2 (R01279, EC 1.3.8.7). Catalysed by acyl-CoA dehydrogenase: IOD65_03445.
2. trans-Hexadec-2-enoyl-CoA <=> (S)-3-Hydroxyhexadecanoyl-CoA. (S)-3-Hydroxyhexadecanoyl-CoA <=> trans-Hexadec-2-enoyl-CoA + H2O (R04738, EC 4.2.1.17). Catalysed by enoyl-CoA hydratase: IOD65_00280, IOD65_14100; 3-hydroxyacyl-CoA dehydrogenase / enoyl-CoA hydratase / 3-hydroxybutyryl-CoA epimerase / enoyl-CoA isomerase: fadB (IOD65_18140).
3. (S)-3-Hydroxyhexadecanoyl-CoA <=> 3-Oxopalmitoyl-CoA. (S)-3-Hydroxyhexadecanoyl-CoA + NAD+ <=> 3-Oxopalmitoyl-CoA + NADH + H+ (R04737, EC 1.1.1.35). Catalysed by 3-hydroxyacyl-CoA dehydrogenase / enoyl-CoA hydratase / 3-hydroxybutyryl-CoA epimerase / enoyl-CoA isomerase: fadB.
4. 3-Oxopalmitoyl-CoA <=> Tetradecanoyl-CoA + Acetyl-CoA. Tetradecanoyl-CoA + Acetyl-CoA <=> CoA + 3-Oxopalmitoyl-CoA (R03991, EC 2.3.1.16). Catalysed by acetyl-CoA acyltransferase: fadA (IOD65_18145).
5. Tetradecanoyl-CoA => trans-Tetradec-2-enoyl-CoA. Tetradecanoyl-CoA + FAD <=> trans-Tetradec-2-enoyl-CoA + FADH2 (R03990, EC 1.3.8.7). Catalysed by acyl-CoA dehydrogenase: IOD65_03445.
6. trans-Tetradec-2-enoyl-CoA <=> (S)-3-Hydroxytetradecanoyl-CoA. (S)-3-Hydroxytetradecanoyl-CoA <=> trans-Tetradec-2-enoyl-CoA + H2O (R04740, EC 4.2.1.17). Catalysed by enoyl-CoA hydratase: IOD65_00280, IOD65_14100; 3-hydroxyacyl-CoA dehydrogenase / enoyl-CoA hydratase / 3-hydroxybutyryl-CoA epimerase / enoyl-CoA isomerase: fadB.
7. (S)-3-Hydroxytetradecanoyl-CoA <=> 3-Oxotetradecanoyl-CoA. (S)-3-Hydroxytetradecanoyl-CoA + NAD+ <=> 3-Oxotetradecanoyl-CoA + NADH (R04739, EC 1.1.1.35). Catalysed by 3-hydroxyacyl-CoA dehydrogenase / enoyl-CoA hydratase / 3-hydroxybutyryl-CoA epimerase / enoyl-CoA isomerase: fadB.
8. 3-Oxotetradecanoyl-CoA <=> Lauroyl-CoA + Acetyl-CoA. Lauroyl-CoA + Acetyl-CoA <=> CoA + 3-Oxotetradecanoyl-CoA (R03858, EC 2.3.1.16). Catalysed by acetyl-CoA acyltransferase: fadA.
9. Lauroyl-CoA => 2-trans-Dodecenoyl-CoA. Lauroyl-CoA + FAD <=> 2-trans-Dodecenoyl-CoA + FADH2 (R03857, EC 1.3.8.7). Catalysed by acyl-CoA dehydrogenase: IOD65_03445.
10. 2-trans-Dodecenoyl-CoA <=> (S)-3-Hydroxydodecanoyl-CoA. (S)-3-Hydroxydodecanoyl-CoA <=> 2-trans-Dodecenoyl-CoA + H2O (R04170, EC 4.2.1.17). Catalysed by enoyl-CoA hydratase: IOD65_00280, IOD65_14100; 3-hydroxyacyl-CoA dehydrogenase / enoyl-CoA hydratase / 3-hydroxybutyryl-CoA epimerase / enoyl-CoA isomerase: fadB.
11. (S)-3-Hydroxydodecanoyl-CoA <=> 3-Oxododecanoyl-CoA. (S)-3-Hydroxydodecanoyl-CoA + NAD+ <=> 3-Oxododecanoyl-CoA + NADH + H+ (R04741, EC 1.1.1.35). Catalysed by 3-hydroxyacyl-CoA dehydrogenase / enoyl-CoA hydratase / 3-hydroxybutyryl-CoA epimerase / enoyl-CoA isomerase: fadB.
12. 3-Oxododecanoyl-CoA <=> Decanoyl-CoA + Acetyl-CoA. Decanoyl-CoA + Acetyl-CoA <=> CoA + 3-Oxododecanoyl-CoA (R04742, EC 2.3.1.16). Catalysed by acetyl-CoA acyltransferase: fadA.
13. Decanoyl-CoA => trans-Dec-2-enoyl-CoA. Decanoyl-CoA + FAD <=> trans-Dec-2-enoyl-CoA + FADH2 (R04754, EC 1.3.8.7). Catalysed by acyl-CoA dehydrogenase: IOD65_03445.
14. trans-Dec-2-enoyl-CoA <=> (S)-Hydroxydecanoyl-CoA. (S)-Hydroxydecanoyl-CoA <=> trans-Dec-2-enoyl-CoA + H2O (R04744, EC 4.2.1.17). Catalysed by enoyl-CoA hydratase: IOD65_00280, IOD65_14100; 3-hydroxyacyl-CoA dehydrogenase / enoyl-CoA hydratase / 3-hydroxybutyryl-CoA epimerase / enoyl-CoA isomerase: fadB.
15. (S)-Hydroxydecanoyl-CoA <=> 3-Oxodecanoyl-CoA. Reaction R04743.
16. 3-Oxodecanoyl-CoA <=> Octanoyl-CoA + Acetyl-CoA. Octanoyl-CoA + Acetyl-CoA <=> CoA + 3-Oxodecanoyl-CoA (R03778, EC 2.3.1.16). Catalysed by acetyl-CoA acyltransferase: fadA.
17. Octanoyl-CoA => trans-Oct-2-enoyl-CoA. Octanoyl-CoA + FAD <=> trans-Oct-2-enoyl-CoA + FADH2 (R03777, EC 1.3.8.7). Catalysed by acyl-CoA dehydrogenase: IOD65_03445.
18. trans-Oct-2-enoyl-CoA <=> (S)-3-Hydroxyoctanoyl-CoA. (S)-3-Hydroxyoctanoyl-CoA <=> trans-Oct-2-enoyl-CoA + H2O (R04746, EC 4.2.1.17). Catalysed by enoyl-CoA hydratase: IOD65_00280, IOD65_14100; 3-hydroxyacyl-CoA dehydrogenase / enoyl-CoA hydratase / 3-hydroxybutyryl-CoA epimerase / enoyl-CoA isomerase: fadB.
19. (S)-3-Hydroxyoctanoyl-CoA <=> 3-Oxooctanoyl-CoA. (S)-3-Hydroxyoctanoyl-CoA + NAD+ <=> 3-Oxooctanoyl-CoA + NADH + H+ (R04745, EC 1.1.1.35). Catalysed by 3-hydroxyacyl-CoA dehydrogenase / enoyl-CoA hydratase / 3-hydroxybutyryl-CoA epimerase / enoyl-CoA isomerase: fadB.
20. 3-Oxooctanoyl-CoA <=> Hexanoyl-CoA + Acetyl-CoA. Hexanoyl-CoA + Acetyl-CoA <=> CoA + 3-Oxooctanoyl-CoA (R04747, EC 2.3.1.16). Catalysed by acetyl-CoA acyltransferase: fadA.
21. Hexanoyl-CoA => trans-Hex-2-enoyl-CoA. Hexanoyl-CoA + FAD <=> trans-Hex-2-enoyl-CoA + FADH2 (R04751, EC 1.3.8.7). Catalysed by acyl-CoA dehydrogenase: IOD65_03445.
22. trans-Hex-2-enoyl-CoA <=> (S)-Hydroxyhexanoyl-CoA. (S)-Hydroxyhexanoyl-CoA <=> trans-Hex-2-enoyl-CoA + H2O (R04749, EC 4.2.1.17). Catalysed by enoyl-CoA hydratase: IOD65_00280, IOD65_14100; 3-hydroxyacyl-CoA dehydrogenase / enoyl-CoA hydratase / 3-hydroxybutyryl-CoA epimerase / enoyl-CoA isomerase: fadB.
23. (S)-Hydroxyhexanoyl-CoA <=> 3-Oxohexanoyl-CoA. (S)-Hydroxyhexanoyl-CoA + NAD+ <=> 3-Oxohexanoyl-CoA + NADH + H+ (R04748, EC 1.1.1.35). Catalysed by 3-hydroxyacyl-CoA dehydrogenase / enoyl-CoA hydratase / 3-hydroxybutyryl-CoA epimerase / enoyl-CoA isomerase: fadB.
24. 3-Oxohexanoyl-CoA <=> Butanoyl-CoA + Acetyl-CoA. Acetyl-CoA + Butanoyl-CoA <=> CoA + 3-Oxohexanoyl-CoA (R01177, EC 2.3.1.16, 2.3.1.9). Catalysed by acetyl-CoA C-acetyltransferase: IOD65_08260; acetyl-CoA acyltransferase: fadA.
25. Butanoyl-CoA <=> Crotonoyl-CoA. Butanoyl-CoA + FAD <=> FADH2 + Crotonoyl-CoA (R01175, EC 1.3.8.7). Catalysed by acyl-CoA dehydrogenase: IOD65_03445.
26. Crotonoyl-CoA <=> (S)-3-Hydroxybutanoyl-CoA. (S)-3-Hydroxybutanoyl-CoA <=> Crotonoyl-CoA + H2O (R03026, EC 4.2.1.17). Catalysed by enoyl-CoA hydratase: IOD65_00280, IOD65_14100; 3-hydroxyacyl-CoA dehydrogenase / enoyl-CoA hydratase / 3-hydroxybutyryl-CoA epimerase / enoyl-CoA isomerase: fadB.
27. (S)-3-Hydroxybutanoyl-CoA <=> Acetoacetyl-CoA. (S)-3-Hydroxybutanoyl-CoA + NAD+ <=> Acetoacetyl-CoA + NADH + H+ (R01975, EC 1.1.1.35). Catalysed by 3-hydroxyacyl-CoA dehydrogenase / enoyl-CoA hydratase / 3-hydroxybutyryl-CoA epimerase / enoyl-CoA isomerase: fadB.
28. Acetoacetyl-CoA <=> Acetyl-CoA. 2 Acetyl-CoA <=> CoA + Acetoacetyl-CoA (R00238, EC 2.3.1.16, 2.3.1.9). Catalysed by acetyl-CoA C-acetyltransferase: IOD65_08260; acetyl-CoA acyltransferase: fadA.

[Further reactions]
- (3R)-3-Hydroxybutanoyl-[acyl-carrier protein] => But-2-enoyl-[acyl-carrier protein]. (3R)-3-Hydroxybutanoyl-[acyl-carrier protein] <=> But-2-enoyl-[acyl-carrier protein] + H2O (R04428, EC 4.2.1.59). Catalysed by 3-hydroxyacyl-[acyl-carrier-protein] dehydratase: fabZ (IOD65_08695).
- (3R)-3-Hydroxyhexanoyl-[acyl-carrier protein] => trans-Hex-2-enoyl-[acp]. (3R)-3-Hydroxyhexanoyl-[acyl-carrier protein] <=> trans-Hex-2-enoyl-[acp] + H2O (R04954, EC 4.2.1.59). Catalysed by 3-hydroxyacyl-[acyl-carrier-protein] dehydratase: fabZ.
- (3R)-3-Hydroxyoctanoyl-[acyl-carrier protein] => trans-Oct-2-enoyl-[acp]. (3R)-3-Hydroxyoctanoyl-[acyl-carrier protein] <=> trans-Oct-2-enoyl-[acp] + H2O (R04537, EC 4.2.1.59). Catalysed by 3-hydroxyacyl-[acyl-carrier-protein] dehydratase: fabZ.
- (3R)-3-Hydroxydecanoyl-[acyl-carrier protein] => trans-Dec-2-enoyl-[acp]. (3R)-3-Hydroxydecanoyl-[acyl-carrier protein] <=> trans-Dec-2-enoyl-[acp] + H2O (R04535, EC 4.2.1.59). Catalysed by 3-hydroxyacyl-[acyl-carrier-protein] dehydratase: fabZ.
- (3R)-3-Hydroxydodecanoyl-[acyl-carrier protein] => trans-Dodec-2-enoyl-[acp]. (3R)-3-Hydroxydodecanoyl-[acyl-carrier protein] <=> trans-Dodec-2-enoyl-[acp] + H2O (R04965, EC 4.2.1.59). Catalysed by 3-hydroxyacyl-[acyl-carrier-protein] dehydratase: fabZ.
- (3R)-3-Hydroxytetradecanoyl-[acyl-carrier protein] => trans-Tetradec-2-enoyl-[acp]. (3R)-3-Hydroxytetradecanoyl-[acyl-carrier protein] <=> trans-Tetradec-2-enoyl-[acp] + H2O (R04568, EC 4.2.1.59). Catalysed by 3-hydroxyacyl-[acyl-carrier-protein] dehydratase: fabZ.
- (3R)-3-Hydroxypalmitoyl-[acyl-carrier protein] => trans-Hexadec-2-enoyl-[acp]. (3R)-3-Hydroxypalmitoyl-[acyl-carrier protein] <=> trans-Hexadec-2-enoyl-[acp] + H2O (R04544, EC 4.2.1.59). Catalysed by 3-hydroxyacyl-[acyl-carrier-protein] dehydratase: fabZ.
- Acetyl-CoA => Malonyl-CoA. ATP + Acetyl-CoA + HCO3- <=> ADP + Orthophosphate + Malonyl-CoA (R00742, EC 6.4.1.2). Catalysed by acetyl-CoA carboxylase, biotin carboxylase subunit: accC (IOD65_08405); acetyl-CoA carboxylase biotin carboxyl carrier protein: accB (IOD65_08410).
- Malonyl-CoA => Malonyl-[acyl-carrier protein]. Malonyl-CoA + Acyl-carrier protein <=> CoA + Malonyl-[acyl-carrier protein] (R01626, EC 2.3.1.39). Catalysed by [acyl-carrier-protein] S-malonyltransferase: fabD (IOD65_15595).
- (3R)-3-Hydroxyoctadecanoyl-[acyl-carrier protein] => (2E)-Octadecenoyl-[acp]. (3R)-3-Hydroxyoctadecanoyl-[acyl-carrier protein] <=> (2E)-Octadecenoyl-[acp] + H2O (R07764, EC 2.3.1.-, 4.2.1.-). Catalysed by 3-hydroxyacyl-[acyl-carrier-protein] dehydratase: fabZ.

[Modules complete in this genome]
- Fatty acid biosynthesis, elongation (M00083)
- beta-Oxidation (M00087)
